One subsystem of GCF_903181455.1 (pascalaldo/bigg_models_data), a genome-scale metabolic model of an organism or community that the file does not name: 3 reactions and 3 genes.
The model file names no subsystems; reactions are grouped by the subsystem or pathway that their identifiers have in BiGG, VMH, KEGG or MetaCyc, so a group may be only a fragment of its pathway.

reaction | equation | compartment | EC | gene rule | PMID
Myo-inositol 1-phosphatase | H2O + 1D-myo-Inositol 1-phosphate => Myo-Inositol + Phosphate | cytosol | - | CLOINNGCF_903181455_00250 | -
UDP-N-acetylglucosamine diphosphorylase | N-Acetyl-D-glucosamine 1-phosphate + UTP + H+ => Diphosphate + UDP-N-acetyl-D-glucosamine | cytosol | - | CLOINNGCF_903181455_06470 | -
UDP-N-acetylglucosamine 1-carboxyvinyltransferase | Phosphoenolpyruvate + UDP-N-acetyl-D-glucosamine => Phosphate + UDP-N-acetyl-3-O-(1-carboxyvinyl)-D-glucosamine | cytosol | - | CLOINNGCF_903181455_06375 | -

Genes: CLOINNGCF_903181455_00250, CLOINNGCF_903181455_06375, CLOINNGCF_903181455_06470

Subsystem: Cell Wall/Membrane/Envelope Metabolism